AGORA2 Bifidobacterium longum DJO10A: Propanoate metabolism
Organism: Bifidobacterium longum DJO10A
5 reactions and 8 genes.

reaction | equation | compartment | EC | gene rule | PMID
Acetoacetyl Coenzyme A:Acetate Coa-Transferase | Acetoacetate + ATP + CoA => Acetoacetyl-CoA + AMP + Diphosphate | cytosol | 6.2.1.16 | 6666666.58915.peg.429 or 6666666.58915.peg.1051 or 6666666.58915.peg.1984 or 6666666.58915.peg.625 | -
2-Methylisocitrate Dehydratase | (Z)-but-2-ene-1,2,3-tricarboxylate + H2O <=> (2S,3R)-3-hydroxybutane-1,2,3-tricarboxylate | cytosol | 4.2.1.99 | 6666666.58915.peg.292 | -
2-Oxobutanoate formate lyase | 2-Oxobutanoate + CoA => Formate + Propanoyl-CoA | cytosol | 2.3.1.54 | 6666666.58915.peg.729 | -
Phosphate acetyltransferase | phosphate + Propanoyl-CoA => CoA + Propanoyl phosphate | cytosol | 2.3.1.8 | 6666666.58915.peg.758 | -
Propionate kinase | ADP + Propanoyl phosphate <=> ATP + Propionate | cytosol | 2.7.2.1 | 6666666.58915.peg.759 | -